Phenylalanine metabolism in Staphylococcus epidermidis NIHLM049
Subsystem of AGORA2 Staphylococcus epidermidis NIHLM049, a genome-scale metabolic model of Staphylococcus epidermidis NIHLM049, version 2.01. It holds 13 reactions and 14 genes.

- D-Erythrose 4-phosphate + H2O + Phosphoenolpyruvate => 2-Dehydro-3-deoxy-D-arabino-heptonate 7-phosphate + phosphate in the cytosol. 3-deoxy-D-arabino-heptulosonate 7-phosphate synthetase (EC 4.1.2.15), encoded by HMPREF9987_RS03550 and unknown genes. MetaNetX MNXR1486.
- 2-Dehydro-3-deoxy-D-arabino-heptonate 7-phosphate => 3-Dehydroquinate + phosphate in the cytosol. 3-dehydroquinate synthase (EC 4.2.3.4), encoded by aroB or HMPREF9987_RS04760. MetaNetX MNXR1594.
- 3-Dehydroquinate => 3-Dehydroshikimate + H2O in the cytosol. 3-dehydroquinate dehydratase, irreversible (EC 4.2.1.10), encoded by HMPREF9987_RS07690. MetaNetX MNXR55233.
- 3-Dehydroshikimate + H+ + NADPH <=> NADP+ + Shikimate in the cytosol. shikimate dehydrogenase (EC 1.1.1.25), encoded by HMPREF9987_RS04170 or WP_002469510.1. MetaNetX MNXR55917.
- ATP + Shikimate => ADP + H+ + Shikimate 5-phosphate in the cytosol. shikimate kinase (EC 2.7.1.71), encoded by 979207.3.1437_1.peg. MetaNetX MNXR4842.
- Phosphoenolpyruvate + Shikimate 5-phosphate <=> 5-O-(1-Carboxyvinyl)-3-phosphoshikimate + phosphate in the cytosol. 3-phosphoshikimate 1-carboxyvinyltransferase (EC 2.5.1.19), encoded by 979207.3.1369_6.peg. MetaNetX MNXR4464.
- 5-O-(1-Carboxyvinyl)-3-phosphoshikimate => chorismate + phosphate in the cytosol. chorismate synthase (EC 4.2.3.5), encoded by 979207.3.1371.peg. MetaNetX MNXR1160.
- chorismate => Prephenate in the cytosol. chorismate mutase (EC 5.4.99.5), encoded by 979207.3.1619_10.peg. MetaNetX MNXR1159.
- L-Arogenate + Oxaloacetate <=> L-aspartate + Prephenate in the cytosol. L-arogenate:2-oxoglutarate aminotransferase (EC 2.6.1.57), encoded by 979207.3.185_21.peg. MetaNetX MNXR8691.
- H+ + Prephenate => CO2 + H2O + keto-phenylpyruvate in the cytosol. prephenate dehydratase (EC 4.2.1.51), encoded by 979207.3.213_13.peg. MetaNetX MNXR4404.
- 2-Oxoglutarate + D-Phenylalanine <=> D-Glutamate + keto-phenylpyruvate in the cytosol. D-Phenylalanine:2-oxoglutarate aminotransferase, encoded by dat.
- 2-Oxoglutarate + L-phenylalanine <=> L-glutamate + keto-phenylpyruvate in the cytosol. Phenylalanine Transaminase (EC 2.6.1.1, 2.6.1.42, 2.6.1.5, 2.6.1.57, 2.6.1.58, 2.6.1.9), encoded by 979207.3.185_21.peg. Rhea 25155; KEGG R00694; MetaNetX MNXR102631.
- H2O + 2-Oxopent-4-enoate => 4-Hydroxy-2-oxopentanoate in the cytosol. 2-oxopent-4-enoate hydratase (EC 4.2.1.80), encoded by WP_002455900.1. MetaNetX MNXR69594.

Genes: 979207.3.1619_10.peg, 979207.3.1371.peg, HMPREF9987_RS03550, aroB, HMPREF9987_RS04760, HMPREF9987_RS07690, 979207.3.185_21.peg, WP_002455900.1, dat, 979207.3.213_13.peg, 979207.3.1369_6.peg, HMPREF9987_RS04170, WP_002469510.1, 979207.3.1437_1.peg